A KEGG organism pathway
Organism: Mycobacterium tuberculosis variant bovis BCG Tokyo 172 (Prokaryotes > Bacteria > Actinomycetota > Mycobacterium)
Derived from the reference map by orthology, which does not show that the pathway is active here.

Genes:
rfe (JTY_1337): putative undecapaprenyl-phosphate alpha-N-acetylglucosaminyltransferase [K02851; EC 2.7.8.33, 2.7.8.35]
JTY_2351: putative serine acetyltransferase [K00640; EC 2.3.1.30]

The pathway described above: Exopolysaccharide biosynthesis - Mycobacterium tuberculosis variant bovis BCG Tokyo 172
KEGG pathway mbt00543
Class: Metabolism > Glycan biosynthesis and metabolism
